Organism: Homo sapiens
Category: Metabolite Pathway / Metabolic

Description
A triglyceride (TG, triacylglycerol, TAG, or triacylglyceride) is an ester derived from glycerol and three fatty acids. Triglycerides are the main constituents of body fat in humans and other animals, as well as vegetable fat. They are also present in the blood to enable the bidirectional transference of adipose fat and blood glucose from the liver, and are a major component of human skin oils. (Wikipedia) De novo biosynthesis of triglycerides is also known as the phosphatidic acid pathway, and it is mainly associated with the liver and adipose tissue. All membrane-localized enzymes are coloured dark green in the image. First, dihydroxyacetone phosphate (or glycerone phosphate) from glycolysis is used by the cytosolic enzyme glycerol-3-phosphate dehydrogenase [NAD(+)] to synthesize sn-glycerol 3-phosphate. Second, the mitochondrial outer membrane enzyme glycerol-3-phosphate acyltransferase esterifies an acyl-group to the sn-1 position of sn-glycerol 3-phosphate to form 1-acyl-sn-glycerol 3-phosphate (lysophosphatidic acid or LPA). The next three steps are localized to the endoplasmic reticulum membrane. The enzyme 1-acyl-sn-glycerol-3-phosphate acyltransferase converts LPA into phosphatidic acid (1,2-diacyl-sn-glycerol 3-phosphate) by esterifying an acyl-group to the sn-2 position of the glycerol backbone. Next, magnesium-dependent phosphatidate phosphatase catalyzes the conversion of phosphatidic acid into diacylglycerol. Last, the enzyme diacylglycerol O-acyltransferase synthesizes triacylglycerol from diacylglycerol and a fatty acyl-CoA.

Reactions and transport
1. NADH + Dihydroxyacetone phosphate + Hydrogen Ion => NAD + Glycerol 3-phosphate; enzyme: Glycerol-3-phosphate dehydrogenase [NAD(+)], cytoplasmic (GPD1)
2. Anteisopentacosanoyl-CoA + Glycerol 3-phosphate => Coenzyme A + LPA(a-25:0/0:0); enzyme: Glycerol-3-phosphate acyltransferase 1, mitochondrial (GPAM)
3. LPA(a-25:0/0:0) + Heptadecanoyl-CoA => Coenzyme A + PA(a-25:0/17:0); enzyme: 1-acyl-sn-glycerol-3-phosphate acyltransferase alpha (AGPAT1)
4. Water + PA(a-25:0/17:0) => DG(a-25:0/17:0/0:0) + Phosphate; enzyme: Phosphatidate phosphatase LPIN1 (LPIN1)
5. DG(a-25:0/17:0/0:0) + Isoheneicosanoyl-CoA => Coenzyme A + TG(a-25:0/17:0/i-21:0); enzyme: Diacylglycerol O-acyltransferase 1 (DGAT1)

Linked pathways
Glycolysis via Dihydroxyacetone phosphate

Proteins
Glycerol-3-phosphate acyltransferase 1, mitochondrial (GPAM, Q9HCL2); Glycerol-3-phosphate dehydrogenase [NAD(+)], cytoplasmic (GPD1, P21695); 1-acyl-sn-glycerol-3-phosphate acyltransferase alpha (AGPAT1, Q99943); Diacylglycerol O-acyltransferase 1 (DGAT1, O75907); Phosphatidate phosphatase LPIN1 (LPIN1, Q14693)

Metabolites
Anteisopentacosanoyl-CoA; Coenzyme A; DG(a-25:0/17:0/0:0); Dihydroxyacetone phosphate; Glycerol 3-phosphate; Heptadecanoyl-CoA; Hydrogen Ion; Isoheneicosanoyl-CoA; LPA(a-25:0/0:0); NAD; NADH; PA(a-25:0/17:0); Phosphate; TG(a-25:0/17:0/i-21:0); Water

References
PMID 18238778, PMID 21873652, PMID 16214399, PMID 8944226, PMID 24549054, PMID 7772607, PMID 14702039, PMID 17974005

Pathway: De Novo Triacylglycerol Biosynthesis TG(a-25:0/17:0/i-21:0) (SMP0038935, PW039839)